One subsystem of blankName (QuantitativeBiology/ai-hackathon-humangem), a genome-scale metabolic model of Homo sapiens: 78 reactions and 60 genes.

1. L-phenylalanine carboxy-lyase (phenylethylamine-forming), EC 4.1.1.28
   H+ + phenylalanine -> CO2 + phenethylamine  (cytosol)
   Genes: DDC
   Rhea 19717; KEGG R00699; MetaNetX MNXR102650

2. Phenethylamine:oxygen oxidoreductase (deaminating), EC 1.4.3.4, 1.4.3.21
   H2O + O2 + phenethylamine -> H+ + H2O2 + NH3 + phenylacetaldehyde  (cytosol)
   Genes: AOC1 or MAOB or AOC3 or AOC2 or MAOA
   Rhea 25265; KEGG R02613; MetaNetX MNXR102461

3. Phenylacetaldehyde:NAD+ oxidoreductase, EC 1.2.1.5, 1.2.1.39
   H2O + NAD+ + phenylacetaldehyde -> 2 H+ + NADH + phenylacetate  (cytosol)
   Genes: ALDH3B1 or ALDH3A1 or ALDH3B2 or ALDH1A3
   Evidence: PMID 15230339
   Rhea 21392; KEGG R02536; MetaNetX MNXR95743

4. Aldehyde:NADP+ oxidoreductase, EC 1.2.1.5
   2 H+ + NADPH + phenylacetate <-> H2O + NADP+ + phenylacetaldehyde  (cytosol)
   Genes: ALDH3B1 or ALDH3A1 or ALDH3B2 or ALDH1A3
   Evidence: PMID 17379813, 18621017
   KEGG R02537; MetaNetX MNXR95742

5. Formation of Tyraminium
   H+ + NADPH + O2 + phenethylamine -> H2O + NADP+ + tyramine  (cytosol)
   Evidence: PMID 23683503

6. MAR08535, EC 2.8.2.1
   PAPS + tyramine -> H+ + PAP + tyramine-O-sulfate  (cytosol)
   Genes: SULT1A1 or SULT1A2 or SULT1A4 or SULT1A3
   MetaNetX MNXR104984

7. Formation of Dopamine
   H+ + NADPH + O2 + tyramine -> dopamine + H2O + NADP+  (cytosol)
   Evidence: PMID 23683503

8. MAR07689, EC 2.8.2.1
   dopamine + PAPS -> dopamine-3-O-sulfate + H+ + PAP  (cytosol)
   Genes: SULT1A1 or SULT1A2 or SULT1A4 or SULT1A3
   MetaNetX MNXR97755

9. Dopamine 4-O-Sulfotransferase, EC 2.8.2.1
   dopamine + PAPS -> H+ + PAP + Dopamine 4-O-Sulphate  (cytosol)
   Genes: SULT1A1 or SULT1A3
   Evidence: PMID 23683503

10. Dopamine 4-O-Glucuronidation, EC 2.4.1.17
   dopamine + UDP-glucuronate -> H+ + UDP + Dopamine-4-O-Glucuronide  (cytosol)
   Genes: (CHPF and CHSY1) or CSGALNACT1 or CSGALNACT2 or CHSY3
   Evidence: PMID 19116261

11. Dopamine 3-O-Glucuronidation, EC 2.4.1.17
   dopamine + UDP-glucuronate -> H+ + UDP + Dopamine-3-O-Glucuronide  (cytosol)
   Genes: (CHPF and CHSY1) or CSGALNACT1 or CSGALNACT2 or CHSY3
   Evidence: PMID 23683503

12. Tyrosinase: Dopamine Oxidation, EC 1.14.18.1
   2 dopamine + O2 -> 2 dopamine-O-quinone + 2 H2O  (cytosol)
   Genes: TYR
   Evidence: PMID 10563835

13. Dopamine-O-Quinone Oxidase
   dopamine-O-quinone + H2O2 -> H2O + 6-Hydroxydopamine-Quinone  (cytosol)
   Evidence: PMID 10563835

14. Dopamine-O-Quinone Cysteine Addition
   cysteine + dopamine-O-quinone -> 5-S-Cysteinyldopamine  (cytosol)
   Evidence: PMID 9952424

15. MAR04702, EC 4.1.1.-
   homogentisate + NADPH + O2 -> CO2 + gentisate aldehyde + H2O + NADP+  (cytosol)
   KEGG R02518; MetaNetX MNXR107561

16. Gentisate aldehyde:NAD+ oxidoreductase, EC 1.2.1.29
   gentisate aldehyde + H2O + NAD+ -> 2,5-dihydroxybenzoate + 2 H+ + NADH  (cytosol)
   Genes: AOX1
   Evidence: PMID 11569919, 16143537
   KEGG R02655; MetaNetX MNXR105348

17. MAR04704, EC 1.2.3.1
   gentisate aldehyde + H2O + O2 -> 2,5-dihydroxybenzoate + H+ + H2O2  (cytosol)
   Genes: AOX1
   Evidence: PMID 11569919, 16143537
   KEGG R02657; MetaNetX MNXR105349

18. NADPH:oxygen oxidoreductase, EC 1.11.1.-, 1.6.3.1
   H+ + NADPH + O2 -> H2O2 + NADP+  (cytosol)
   Genes: DUOX1 or DUOX2
   Rhea 11261, 11260; KEGG R07172; MetaNetX MNXR100492

19. MAR08094
   noradrenaline + PAPS -> H+ + norepinephrine sulfate + PAP  (cytosol)
   Genes: SULT1A3
   MetaNetX MNXR102016

20. methylamine:oxygen oxidoreductase (deaminating) (copper-containing), EC 1.4.3.6, 1.4.3.21, 1.4.3.22
   H2O + methylamine + O2 -> formaldehyde + H+ + H2O2 + NH3  (cytosol)
   Genes: AOC1 or AOC3 or AOC2
   Evidence: PMID 11136547, 14715500, 9131641
   Rhea 59421, 59420; KEGG R06154; MetaNetX MNXR101406

21. S-(hydroxymethyl)glutathione formaldehyde-lyase (glutathione-forming), EC 4.4.1.22
   formaldehyde + GSH <-> hydroxymethylglutathione  (cytosol)
   Genes: HMGCL
   Rhea 22488; KEGG R06982; MetaNetX MNXR105462, MNXR99239

22. MAR08530, EC 1.1.1.1
   formaldehyde + GSH + NAD+ <-> formylglutathione + H+ + NADH  (cytosol)
   Genes: ADHFE1 or ADH6 or ADH1A or ADH7 or ADH1B or ADH5 or ADH4 or ADH1C
   MetaNetX MNXR99238

23. MAR08534, EC 2.8.2.1
   PAPS + triiodothyronine -> 3,5,3-triiodothyronine-4-sulfate + H+ + PAP  (cytosol)
   Genes: SULT1A1 or SULT1A2 or SULT1A4 or SULT1A3
   MetaNetX MNXR104937

24. L-tyrosine,tetrahydrobiopterin:oxygen oxidoreductase(3-hydroxylating), EC 1.14.16.2
   O2 + tetrahydrobiopterin + tyrosine -> 4alpha-hydroxytetrahydrobiopterin + L-dopa  (cytosol)
   Genes: TH
   Rhea 18201; KEGG R07212; MetaNetX MNXR104986

25. 3,4-dihydroxy-L-phenylalanine:oxygen oxidoreductase, EC 1.14.18.1
   2 L-dopa + O2 -> 2 H2O + 2 L-dopaquinone  (cytosol)
   Genes: TYR
   Rhea 34288, 34287; KEGG R00045; MetaNetX MNXR104992

26. 1,2-benzenediol:oxygen oxidoreductase, EC 1.14.18.1
   O2 + 2 tyrosine -> 2 L-dopa  (cytosol)
   Genes: TYR
   KEGG R00031; MetaNetX MNXR104991

27. MAR08630, EC 1.14.18.1
   2 4-coumarate + O2 -> 2 caffeate  (cytosol)
   Genes: TYR
   MetaNetX MNXR104663

28. Tyrosinase
   5,6-dihydroxyindole-2-carboxylate -> Melanin  (cytosol)
   Genes: TYRP1
   Evidence: PMID 9434945
   MetaNetX MNXR104987

29. Steryl-Sulfatase, EC 3.1.6.2
   H2O + 3,3-diiodo-L-thyronine-4-O-sulfate <-> H+ + sulfate + 3,3-diiodo-L-thyronine  (Golgi apparatus)
   Genes: STS
   Evidence: PMID 11861502, 2765556, 3988241, 7263841, 8767510

30. Steryl-Sulfatase, EC 3.1.6.2
   H2O + 3,5-diiodo-L-thyronine-4-O-sulfate <-> H+ + sulfate + 3,5-diiodo-L-thyronine  (Golgi apparatus)
   Genes: STS
   Evidence: PMID 11861502, 2765556, 3988241, 7263841, 8767510

31. Steryl-Sulfatase, EC 3.1.6.2
   H2O + 3-monoiodo-L-thyronine-4-O-sulfate <-> H+ + sulfate + 3-monoiodo-L-thyronine  (Golgi apparatus)
   Genes: STS
   Evidence: PMID 11861502, 2765556, 3988241, 7263841, 8767510

32. Steryl-Sulfatase, EC 3.1.6.2
   H2O + 3,3-diiodo-L-thyronine-4-O-sulfate <-> 3,3-diiodo-L-thyronine + H+ + sulfate  (endoplasmic reticulum)
   Genes: STS
   Evidence: PMID 11861502, 2765556, 3988241, 7263841, 8767510

33. Steryl-Sulfatase, EC 3.1.6.2
   H2O + 3,5-diiodo-L-thyronine-4-O-sulfate <-> 3,5-diiodo-L-thyronine + H+ + sulfate  (endoplasmic reticulum)
   Genes: STS
   Evidence: PMID 11861502, 2765556, 3988241, 7263841, 8767510

34. Steryl-Sulfatase, EC 3.1.6.2
   H2O + 3-monoiodo-L-thyronine-4-O-sulfate <-> 3-monoiodo-L-thyronine + H+ + sulfate  (endoplasmic reticulum)
   Genes: STS
   Evidence: PMID 11861502, 2765556, 3988241, 7263841, 8767510

35. Glucuronosyltransferase, EC 2.4.1.17
   UDP-glucuronate + 3,5,3,5-Tetraiodothyroacetate -> H+ + UDP + 3,5,3,5-Tetraiodothyroacetate-Beta-D-Glucuronoside  (cytosol)
   Genes: UGT1A1
   Evidence: PMID 3090812, 7364927, 8070342, 9633995

36. Glucuronosyltransferase, EC 2.4.1.17
   UDP-glucuronate + 3,5,3,5-Tetraiodothyroacetate -> H+ + UDP + 3,5,3,5-Tetraiodothyroacetate-Beta-D-Glucuronoside  (endoplasmic reticulum)
   Genes: UGT2B10 or UGT2B28 or UGT2B4 or UGT1A6 or UGT2B7 or UGT2B15 or UGT2B17 or UGT2B11 or UGT1A5 or UGT1A9 or UGT1A1 or UGT1A10 or UGT1A3 or UGT1A7 or UGT1A4
   Evidence: PMID 3090812, 7364927, 8070342, 9633995
   MetaNetX MNXR103486

37. Glucuronosyltransferase, EC 2.4.1.17
   UDP-glucuronate + 3,3,5-Triiodothyroacetate -> H+ + UDP + 3,3,5-Triiodothyroacetate-Beta-D-Glucuronoside  (cytosol)
   Genes: UGT1A1
   Evidence: PMID 2229315, 8070342, 9633995

38. Glucuronosyltransferase, EC 2.4.1.17
   UDP-glucuronate + 3,3,5-Triiodothyroacetate -> H+ + UDP + 3,3,5-Triiodothyroacetate-Beta-D-Glucuronoside  (endoplasmic reticulum)
   Genes: UGT2B10 or UGT2B28 or UGT2B4 or UGT1A6 or UGT2B7 or UGT2B15 or UGT2B17 or UGT2B11 or UGT1A5 or UGT1A9 or UGT1A1 or UGT1A10 or UGT1A3 or UGT1A7 or UGT1A4
   Evidence: PMID 2229315, 8070342, 9633995
   MetaNetX MNXR103487

39. Glucuronosyltransferase, EC 2.4.1.17
   UDP-glucuronate + 3,5,3-Triiodothyroacetate -> H+ + UDP + 3,5,3-Triiodothyroacetate-Beta-D-Glucuronoside  (cytosol)
   Genes: UGT1A1
   Evidence: PMID 2229315, 8070342, 9633995

40. Glucuronosyltransferase, EC 2.4.1.17
   UDP-glucuronate + 3,5,3-Triiodothyroacetate -> H+ + UDP + 3,5,3-Triiodothyroacetate-Beta-D-Glucuronoside  (endoplasmic reticulum)
   Genes: UGT2B10 or UGT2B28 or UGT2B4 or UGT1A6 or UGT2B7 or UGT2B15 or UGT2B17 or UGT2B11 or UGT1A5 or UGT1A9 or UGT1A1 or UGT1A10 or UGT1A3 or UGT1A7 or UGT1A4
   Evidence: PMID 2229315, 8070342, 9633995
   MetaNetX MNXR103489

41. Glucuronosyltransferase, EC 2.4.1.17
   UDP-glucuronate + 3,5-Diiodothyroacetate -> H+ + UDP + 3,5-Diiodothyroacetate-Beta-D-Glucuronoside  (cytosol)
   Genes: UGT1A1
   Evidence: PMID 2627761, 7410532, 8070342, 9633995

42. Glucuronosyltransferase, EC 2.4.1.17
   UDP-glucuronate + 3,5-Diiodothyroacetate -> H+ + UDP + 3,5-Diiodothyroacetate-Beta-D-Glucuronoside  (endoplasmic reticulum)
   Genes: UGT2B10 or UGT2B28 or UGT2B4 or UGT1A6 or UGT2B7 or UGT2B15 or UGT2B17 or UGT2B11 or UGT1A5 or UGT1A9 or UGT1A1 or UGT1A10 or UGT1A3 or UGT1A7 or UGT1A4
   Evidence: PMID 2627761, 7410532, 8070342, 9633995
   MetaNetX MNXR103490

43. Glutathione Transferase, EC 2.5.1.18
   GSH + L-dopaquinone <-> 5-S-glutathionyl-L-dopa  (peroxisome)
   Genes: GSTK1
   Evidence: PMID 10903891
   MetaNetX MNXR103572

44. Glutathione Transferase, EC 2.5.1.18
   GSH + adrenochrome <-> 5-S-glutathionyl-adrenochrome hydroquinone  (peroxisome)
   Genes: GSTK1
   Evidence: PMID 9038184, 9164836
   MetaNetX MNXR103691

45. Glutathione Transferase, EC 2.5.1.18
   GSH + noradrenochrome <-> 5-S-glutathionyl-noradrenochrome hydroquinone  (peroxisome)
   Genes: GSTK1
   Evidence: PMID 9038184, 9164836
   MetaNetX MNXR103692

46. Glutathione Transferase, EC 2.5.1.18
   GSH + L-dopachrome <-> 5-S-glutathionyl-dopachrome hydroquinone  (peroxisome)
   Genes: GSTK1
   Evidence: PMID 10903891
   MetaNetX MNXR103693

47. Glutathione Transferase, EC 2.5.1.18
   GSH + dopaminochrome <-> 5-S-glutathionyl-aminochrome reduced  (peroxisome)
   Genes: GSTK1
   Evidence: PMID 10783391, 12042665, 12618591, 12720545, 14742434, 1885604, 2034681, 2345169, 7587384, 7789971, 8276420, 8307579, 8473333, 8617495, 8703034, 9278457, 9396740, 9417084, 9480897, 9503014
   MetaNetX MNXR103694

48. Peroxidase, EC 1.11.1.7
   H2O2 + dopamine -> 2 H2O + dopamine-O-quinone  (lysosome)
   Genes: MPO or PRDX6
   Evidence: PMID 9164836
   MetaNetX MNXR103787

49. Peroxidase, EC 1.11.1.7
   H2O2 + dopamine -> 2 H2O + dopamine-O-quinone  (peroxisome)
   Evidence: PMID 9164836
   MetaNetX MNXR103787

50. Glutathione Transferase, EC 2.5.1.18
   GSH + dopamine-O-quinone <-> 5-S-glutathionyl-dopamine  (peroxisome)
   Genes: GSTK1
   Evidence: PMID 10903891, 9164836
   MetaNetX MNXR103648

51. Tyrosinase, EC 1.14.18.1
   O2 + hordenine -> H2O + N,N-dimethyldopaminequinone  (Golgi apparatus)
   Genes: TYR
   Evidence: PMID 10620346
   MetaNetX MNXR103839

52. Tyrosinase, EC 1.14.18.1
   O2 + hordenine -> H2O + N,N-dimethyldopaminequinone  (lysosome)
   Genes: TYR
   Evidence: PMID 10620346
   MetaNetX MNXR103839

53. Methionine Synthase, EC 2.1.1.13
   noradrenaline -> 5 H+ + noradrenochrome  (endoplasmic reticulum)
   MetaNetX MNXR104047

54. Acetylation of Tyrosine, EC 2.3.1.1
   acetyl-CoA + tyrosine -> CoA + H+ + N-Acetyl-Tyrosine  (mitochondria)
   Evidence: PMID 7705801, 2507878, 11005799

55. Alternative Route for Formation of Succinylacetone, from Fumarylacetoacetate
   fumarylacetoacetate + H+ + NADH -> NAD+ + Succinyl-Acetoacetate  (cytosol)
   Evidence: PMID 270706, 8790725, 12052898, 16448836, 7246125, 8776026

56. Alternative Route for Formation of Succinylacetone, from Succinyl-Acetoacetate
   H+ + Succinyl-Acetoacetate -> CO2 + Succinylacetone  (cytosol)
   Evidence: PMID 270706, 8790725, 12052898, 16448836, 7246125, 8776026

57. Alternative Route for Formation of Succinylacetone, from Maleylacetoacetate
   4-maleylacetoacetate + H+ + NADH -> NAD+ + Succinyl-Acetoacetate  (cytosol)
   Evidence: PMID 270706, 8790725, 12052898, 16448836, 7246125, 8776026

58. Formation of Vanilpyruvic Acid from Vanilalanine, EC 2.6.1.2
   3-O-methyldopa + AKG <-> glutamate + Vanilpyruvic Acid  (cytosol)
   Genes: GPT2 or GPT

59. Formation of Vanil-Lactate
   H+ + NADH + Vanilpyruvic Acid <-> NAD+ + Vanil-Lactate  (cytosol)

60. Acetylation of 3-Methoxy-Tyrosine
   acetyl-CoA + 3-O-methyldopa -> CoA + H+ + N-Acetylvanilalanine  (mitochondria)

61. 3, 4-Dihydroxyphenylethanol:NADP+ Reductase, EC 1.1.1.2
   3,4-dihydroxyphenylacetaldehyde + H+ + NADPH -> NADP+ + 3,4-Dihydroxyphenylethanol  (cytosol)
   Genes: AKR1A1
   Evidence: PMID 10797558

62. Gamma-Glutamyltransferase, EC 2.3.2.2
   H2O + 5-S-glutathionyl-L-dopa <-> glutamate + 5-S-Cysteinylglycine Dopa  (extracellular)
   Genes: GGT5
   Evidence: PMID 9195564

63. Cysteinylglycine Dipeptidase
   H2O + 5-S-Cysteinylglycine Dopa -> glycine + 5-S-cysteinyldopa  (extracellular)
   Evidence: PMID 9195564

64. Phenylacetaldehyde:NAD+ oxidoreductase, EC 1.2.1.5, 1.2.1.39
   H2O + NAD+ + phenylacetaldehyde -> 2 H+ + NADH + phenylacetate  (mitochondria)
   Genes: ALDH3B1 or ALDH3A1 or ALDH3B2 or ALDH1A3
   Evidence: PMID 15230339
   Rhea 21392; KEGG R02536; MetaNetX MNXR95743

65. Aldehyde:NADP+ oxidoreductase, EC 1.2.1.5
   2 H+ + NADPH + phenylacetate <-> H2O + NADP+ + phenylacetaldehyde  (mitochondria)
   Genes: ALDH3B1 or ALDH3A1 or ALDH3B2 or ALDH1A3
   Evidence: PMID 17379813, 18621017
   KEGG R02537; MetaNetX MNXR95742

66. iodide:hydrogen-peroxide oxidoreductase, EC 1.11.1.8
   2 H+ + H2O2 + 2 iodide -> 2 H2O + iodine  (cytosol)
   Genes: TPO
   Rhea 23336; KEGG R02810; MetaNetX MNXR104857

67. MAR08543, EC 1.11.1.8
   3-iodo-L-tyrosine + iodine -> 3,5-diiodo-L-tyrosine + H+ + iodide  (cytosol)
   Genes: TPO
   MetaNetX MNXR100792

68. MAR08544, EC 1.11.1.8
   iodine + tyrosine -> 3-iodo-L-tyrosine + H+ + iodide  (cytosol)
   Genes: TPO
   MetaNetX MNXR100795

69. MAR08533, EC 1.14.18.1
   2 2-carboxy-2,3-dihydro-5,6-dihydroxyindole + O2 -> 2 H2O + 2 L-dopachrome  (cytosol)
   Genes: TYR
   MetaNetX MNXR97753

70. MAR03599
   H+ + L-dopachrome + NADH <-> 2-carboxy-2,3-dihydro-5,6-dihydroxyindole + NAD+  (cytosol)
   Evidence: PMID 11744399
   MetaNetX MNXR103828

71. L-Dopachrome Decarboxylation
   H+ + L-dopachrome -> CO2 + dopaminochrome  (cytosol)
   Evidence: PMID 23683503
   KEGG R03674; MetaNetX MNXR108330

72. 2, 3-Dihydro-1H-Indole-5, 6-Dione Tautomerization
   2,3-Dihydro-1H-Indole-5,6-Dione <-> dopaminochrome  (cytosol)

73. Tyrosinase: 5, 6-Dihydroxyindole Oxygen Oxidoreductase, EC 1.14.18.1
   2 dopaminochrome + O2 -> 2 H2O + 2 indole-5,6-quinone  (cytosol)
   Genes: TYR
   Evidence: PMID 24548101
   Rhea 33516, 33515; KEGG R04884; MetaNetX MNXR109190

74. MAR08540
   5,6-dihydroxyindole-2-carboxylate + O2 + indole-5,6-quinone -> H2O + eumelanin  (cytosol)
   MetaNetX MNXR104987

75. Leukoaminochrome Autoxidation
   leukoaminochrome + O2 -> H2O2 + 2,3-Dihydro-1H-Indole-5,6-Dione  (cytosol)
   Evidence: PMID 22966478

76. Dt-Diaphorase: NADP Quinone Oxireductase
   H+ + NADPH + 2,3-Dihydro-1H-Indole-5,6-Dione -> leukoaminochrome + NADP+  (cytosol)
   Genes: NQO1
   Evidence: PMID 22966478

77. Dt-Diaphorase: NAD Quinone Oxireductase
   H+ + NADH + 2,3-Dihydro-1H-Indole-5,6-Dione -> leukoaminochrome + NAD+  (cytosol)
   Genes: NQO1
   Evidence: PMID 22966478

78. 2, 3-Dihydro-1H-Indole-5, 6-Dione Glutathione Conjugation, EC 2.5.1.18
   GSH + 2,3-Dihydro-1H-Indole-5,6-Dione <-> 4-S-Glutathionyl-5,6-Dihydroxyindoline  (cytosol)
   Genes: GSTM2
   Evidence: PMID 24548101

Genes: HMGCL, DDC, AOC1, MAOB, AOC3, AOC2, MAOA, ALDH3B1, ALDH3A1, ALDH3B2, ALDH1A3, AOX1, TPO, SULT1A1, SULT1A2, SULT1A4, SULT1A3, DUOX1, DUOX2, ADHFE1, ADH6, ADH1A, ADH7, ADH1B, ADH5, ADH4, ADH1C, TYR, TH, TYRP1, STS, UGT1A1, UGT2B10, UGT2B28, UGT2B4, UGT1A6, UGT2B7, UGT2B15, UGT2B17, UGT2B11, UGT1A5, UGT1A9, UGT1A10, UGT1A3, UGT1A7, UGT1A4, GSTK1, MPO, PRDX6, GPT2, GPT, CHPF, CHSY1, CSGALNACT1, CSGALNACT2, CHSY3, AKR1A1, GGT5, NQO1, GSTM2

Subsystem: Tyrosine metabolism